Biosynthesis of secondary metabolites - Clavibacter seminis (part 1 of 2)
KEGG pathway csei01110
Organism: Clavibacter seminis (Prokaryotes > Bacteria > Actinomycetota > Clavibacter)
The steps and any description are KEGG's general ones. This genome's genes are matched to them by orthology.
Only part of this genome's gene assignments is listed here.
Class: Pathway map

Valine/isoleucine biosynthesis, pyruvate => valine / 2-oxobutanoate => isoleucine (module M00019, complete in this genome)
1. Pyruvate <=> (S)-2-Acetolactate. (S)-2-Acetolactate + CO2 <=> 2 Pyruvate (R00226, EC 2.2.1.6). Catalysed by acetolactate synthase I/II/III large subunit: KYT88_05675; acetolactate synthase I/III small subunit: ilvN (KYT88_05680).
2. (S)-2-Acetolactate <=> 3-Hydroxy-3-methyl-2-oxobutanoic acid (R05071, EC 1.1.1.86). Catalysed by ketol-acid reductoisomerase: ilvC (KYT88_05685).
3. 3-Hydroxy-3-methyl-2-oxobutanoic acid <=> (R)-2,3-Dihydroxy-3-methylbutanoate. (R)-2,3-Dihydroxy-3-methylbutanoate + NADP+ <=> 3-Hydroxy-3-methyl-2-oxobutanoic acid + NADPH + H+ (R04440, EC 1.1.1.86). Catalysed by ketol-acid reductoisomerase: ilvC.
* Alternative to steps 2-3: (S)-2-Acetolactate => (R)-2,3-Dihydroxy-3-methylbutanoate. (R)-2,3-Dihydroxy-3-methylbutanoate + NADP+ <=> (S)-2-Acetolactate + NADPH + H+ (R04439, EC 1.1.1.86). Catalysed by ketol-acid reductoisomerase: ilvC.
4. (R)-2,3-Dihydroxy-3-methylbutanoate <=> 3-Methyl-2-oxobutanoic acid. (R)-2,3-Dihydroxy-3-methylbutanoate <=> 3-Methyl-2-oxobutanoic acid + H2O (R04441, EC 4.2.1.9). Catalysed by dihydroxy-acid dehydratase: ilvD (KYT88_05670).
5. 3-Methyl-2-oxobutanoic acid <=> L-Valine. Reaction R01214.
6. New starting compound: 2-Oxobutanoate <=> (S)-2-Aceto-2-hydroxybutanoate. Pyruvate + 2-Oxobutanoate <=> (S)-2-Aceto-2-hydroxybutanoate + CO2 (R08648, EC 2.2.1.6). Catalysed by acetolactate synthase I/II/III large subunit: KYT88_05675; acetolactate synthase I/III small subunit: ilvN.
7. (S)-2-Aceto-2-hydroxybutanoate <=> (R)-3-Hydroxy-3-methyl-2-oxopentanoate (R05069, EC 1.1.1.86). Catalysed by ketol-acid reductoisomerase: ilvC.
8. (R)-3-Hydroxy-3-methyl-2-oxopentanoate <=> (R)-2,3-Dihydroxy-3-methylpentanoate. (R)-2,3-Dihydroxy-3-methylpentanoate + NADP+ <=> (R)-3-Hydroxy-3-methyl-2-oxopentanoate + NADPH + H+ (R05068, EC 1.1.1.86). Catalysed by ketol-acid reductoisomerase: ilvC.
9. (R)-2,3-Dihydroxy-3-methylpentanoate <=> (S)-3-Methyl-2-oxopentanoic acid. (R)-2,3-Dihydroxy-3-methylpentanoate <=> (S)-3-Methyl-2-oxopentanoic acid + H2O (R05070, EC 4.2.1.9). Catalysed by dihydroxy-acid dehydratase: ilvD.
10. (S)-3-Methyl-2-oxopentanoic acid <=> L-Isoleucine. Reaction R02199.

C5 isoprenoid biosynthesis, non-mevalonate pathway (module M00096, complete in this genome)
1. D-Glyceraldehyde 3-phosphate + Pyruvate <=> 1-Deoxy-D-xylulose 5-phosphate. Pyruvate + D-Glyceraldehyde 3-phosphate <=> 1-Deoxy-D-xylulose 5-phosphate + CO2 (R05636, EC 2.2.1.7). Catalysed by 1-deoxy-D-xylulose-5-phosphate synthase: dxs (KYT88_08610).
2. 1-Deoxy-D-xylulose 5-phosphate <=> 2-C-Methyl-D-erythritol 4-phosphate. Reaction R05688.
3. 2-C-Methyl-D-erythritol 4-phosphate <=> 4-(Cytidine 5'-diphospho)-2-C-methyl-D-erythritol. 2-C-Methyl-D-erythritol 4-phosphate + CTP <=> 4-(Cytidine 5'-diphospho)-2-C-methyl-D-erythritol + Diphosphate (R05633, EC 2.7.7.60). Catalysed by 2-C-methyl-D-erythritol 4-phosphate cytidylyltransferase / 2-C-methyl-D-erythritol 2,4-cyclodiphosphate synthase: ispD (KYT88_12875).
4. 4-(Cytidine 5'-diphospho)-2-C-methyl-D-erythritol <=> 2-Phospho-4-(cytidine 5'-diphospho)-2-C-methyl-D-erythritol. Reaction R05634.
5. 2-Phospho-4-(cytidine 5'-diphospho)-2-C-methyl-D-erythritol <=> 2-C-Methyl-D-erythritol 2,4-cyclodiphosphate. 2-Phospho-4-(cytidine 5'-diphospho)-2-C-methyl-D-erythritol <=> 2-C-Methyl-D-erythritol 2,4-cyclodiphosphate + CMP (R05637, EC 4.6.1.12). Catalysed by 2-C-methyl-D-erythritol 4-phosphate cytidylyltransferase / 2-C-methyl-D-erythritol 2,4-cyclodiphosphate synthase: ispD.
6. 2-C-Methyl-D-erythritol 2,4-cyclodiphosphate <=> 1-Hydroxy-2-methyl-2-butenyl 4-diphosphate. 2-C-Methyl-D-erythritol 2,4-cyclodiphosphate + 2 Reduced ferredoxin <=> 1-Hydroxy-2-methyl-2-butenyl 4-diphosphate + H2O + 2 Oxidized ferredoxin (R08689, EC 1.17.7.1). Catalysed by (E)-4-hydroxy-3-methylbut-2-enyl-diphosphate synthase: ispG (KYT88_11235). Alternatively: 1-Hydroxy-2-methyl-2-butenyl 4-diphosphate + H2O + Oxidized flavodoxin <=> 2-C-Methyl-D-erythritol 2,4-cyclodiphosphate + Reduced flavodoxin (R10859, EC 1.17.7.3). Catalysed by (E)-4-hydroxy-3-methylbut-2-enyl-diphosphate synthase: ispG.
7. 1-Hydroxy-2-methyl-2-butenyl 4-diphosphate <=> Isopentenyl diphosphate. Reaction R05884.
8. Isopentenyl diphosphate <=> Dimethylallyl diphosphate (R01123, EC 5.3.3.2). Catalysed by isopentenyl-diphosphate Delta-isomerase: idi (KYT88_15150).

Histidine biosynthesis, PRPP => histidine (module M00026, complete in this genome)
1. 5-Phospho-alpha-D-ribose 1-diphosphate <=> 1-(5-Phospho-D-ribosyl)-ATP. 1-(5-Phospho-D-ribosyl)-ATP + Diphosphate <=> ATP + 5-Phospho-alpha-D-ribose 1-diphosphate (R01071, EC 2.4.2.17). Catalysed by ATP phosphoribosyltransferase: hisG (KYT88_09205).
2. 1-(5-Phospho-D-ribosyl)-ATP <=> Phosphoribosyl-AMP. Reaction R04035.
3. Phosphoribosyl-AMP <=> 5-(5-Phospho-D-ribosylaminoformimino)-1-(5-phosphoribosyl)-imidazole-4-carboxamide. Phosphoribosyl-AMP + H2O <=> 5-(5-Phospho-D-ribosylaminoformimino)-1-(5-phosphoribosyl)-imidazole-4-carboxamide (R04037, EC 3.5.4.19). Catalysed by phosphoribosyl-AMP cyclohydrolase: hisI (KYT88_09195).
4. 5-(5-Phospho-D-ribosylaminoformimino)-1-(5-phosphoribosyl)-imidazole-4-carboxamide <=> N-(5'-Phospho-D-1'-ribulosylformimino)-5-amino-1-(5''-phospho-D-ribosyl)-4-imidazolecarboxamide. Reaction R04640.
5. N-(5'-Phospho-D-1'-ribulosylformimino)-5-amino-1-(5''-phospho-D-ribosyl)-4-imidazolecarboxamide <=> D-erythro-1-(Imidazol-4-yl)glycerol 3-phosphate. N-(5'-Phospho-D-1'-ribulosylformimino)-5-amino-1-(5''-phospho-D-ribosyl)-4-imidazolecarboxamide + L-Glutamine <=> D-erythro-1-(Imidazol-4-yl)glycerol 3-phosphate + 1-(5'-Phosphoribosyl)-5-amino-4-imidazolecarboxamide + L-Glutamate (R04558, EC 4.3.2.10). Catalysed by imidazole glycerol-phosphate synthase subunit HisF: hisF (KYT88_09200); imidazole glycerol-phosphate synthase subunit HisH: hisH (KYT88_10470).
6. D-erythro-1-(Imidazol-4-yl)glycerol 3-phosphate <=> 3-(Imidazol-4-yl)-2-oxopropyl phosphate. Reaction R03457.
7. 3-(Imidazol-4-yl)-2-oxopropyl phosphate <=> L-Histidinol phosphate. Reaction R03243.
8. L-Histidinol phosphate <=> L-Histidinol. Reaction R03013.
9. L-Histidinol <=> L-Histidinal. L-Histidinol + NAD+ <=> L-Histidinal + NADH + H+ (R03012, EC 1.1.1.23). Catalysed by histidinol dehydrogenase: hisD (KYT88_09625).
10. L-Histidinal <=> L-Histidine. L-Histidinal + H2O + NAD+ <=> L-Histidine + NADH + H+ (R01163, EC 1.1.1.23). Catalysed by histidinol dehydrogenase: hisD.

Ornithine-ammonia cycle (module M00978, complete in this genome)
1. Ammonia <=> L-Glutamine. ATP + L-Glutamate + Ammonia <=> ADP + Orthophosphate + L-Glutamine (R00253, EC 6.3.1.2). Catalysed by glutamine synthetase: KYT88_08480, glnA (KYT88_08490).
2. L-Glutamine <=> Carbamoyl phosphate. 2 ATP + L-Glutamine + HCO3- + H2O <=> 2 ADP + Orthophosphate + L-Glutamate + Carbamoyl phosphate (R00575, EC 6.3.5.5). Catalysed by carbamoyl-phosphate synthase large subunit: carB (KYT88_09265); carbamoyl-phosphate synthase small subunit: carA (KYT88_09270).
3. Carbamoyl phosphate <=> L-Citrulline. Carbamoyl phosphate + L-Ornithine <=> Orthophosphate + L-Citrulline (R01398, EC 2.1.3.3). Catalysed by ornithine carbamoyltransferase: argF (KYT88_10380).
4. L-Citrulline <=> N-(L-Arginino)succinate. ATP + L-Citrulline + L-Aspartate <=> AMP + Diphosphate + N-(L-Arginino)succinate (R01954, EC 6.3.4.5). Catalysed by argininosuccinate synthase: KYT88_10375.
5. N-(L-Arginino)succinate <=> L-Arginine. N-(L-Arginino)succinate <=> Fumarate + L-Arginine (R01086, EC 4.3.2.1). Catalysed by argininosuccinate lyase: argH (KYT88_10370).
6. L-Arginine <=> CO2 + Ammonia. Reaction R13308.

Leucine biosynthesis, 2-oxoisovalerate => 2-oxoisocaproate (module M00432, complete in this genome)
1. 3-Methyl-2-oxobutanoic acid + Acetyl-CoA <=> alpha-Isopropylmalate. alpha-Isopropylmalate + CoA <=> Acetyl-CoA + 3-Methyl-2-oxobutanoic acid + H2O (R01213, EC 2.3.3.13). Catalysed by 2-isopropylmalate synthase: leuA (KYT88_08160).
2. alpha-Isopropylmalate <=> (2R,3S)-3-Isopropylmalate. alpha-Isopropylmalate <=> 2-Isopropylmaleate + H2O (R03968, EC 4.2.1.33). Catalysed by 3-isopropylmalate/(R)-2-methylmalate dehydratase large subunit: leuC (KYT88_06960); 3-isopropylmalate/(R)-2-methylmalate dehydratase small subunit: leuD (KYT88_06965). Then: (2R,3S)-3-Isopropylmalate <=> 2-Isopropylmaleate + H2O (R04001, EC 4.2.1.33). Catalysed by 3-isopropylmalate/(R)-2-methylmalate dehydratase large subunit: leuC; 3-isopropylmalate/(R)-2-methylmalate dehydratase small subunit: leuD.
3. (2R,3S)-3-Isopropylmalate => 4-Methyl-2-oxopentanoate. Reaction R04426 then R01652.

Cysteine biosynthesis, serine => cysteine (module M00021, complete in this genome)
1. L-Serine <=> O-Acetyl-L-serine. L-Serine + Acetyl-CoA <=> O-Acetyl-L-serine + CoA (R00586, EC 2.3.1.30). Catalysed by serine O-acetyltransferase: KYT88_08330.
2. O-Acetyl-L-serine + Hydrogen sulfide <=> L-Cysteine. O-Acetyl-L-serine + Hydrogen sulfide <=> L-Cysteine + Acetate (R00897, EC 2.5.1.47). Catalysed by cysteine synthase: cysK (KYT88_03160).

dTDP-L-Rha biosynthesis, Glc-1P => dTDP-L-Rha (module M00793, complete in this genome)
1. D-Glucose 1-phosphate <=> dTDP-glucose. Reaction R02328.
2. dTDP-glucose <=> dTDP-4-oxo-6-deoxy-D-glucose. dTDP-glucose <=> dTDP-4-oxo-6-deoxy-D-glucose + H2O (R06513, EC 4.2.1.46). Catalysed by dTDP-glucose 4,6-dehydratase: rfbB (KYT88_05245).
3. dTDP-4-oxo-6-deoxy-D-glucose <=> dTDP-4-dehydro-beta-L-rhamnose. Reaction R06514.
4. dTDP-4-dehydro-beta-L-rhamnose <=> dTDP-L-rhamnose. dTDP-L-rhamnose + NADP+ <=> dTDP-4-dehydro-beta-L-rhamnose + NADPH + H+ (R02777, EC 1.1.1.133). Catalysed by dTDP-4-dehydrorhamnose reductase: rfbD (KYT88_05240).

Heme biosynthesis, plants and bacteria, glutamate => heme (module M00121, partly present)
1. L-Glutamate <=> L-Glutamyl-tRNA(Glu). tRNA(Glu) + L-Glutamate + ATP <=> L-Glutamyl-tRNA(Glu) + Diphosphate + AMP (R05578, EC 6.1.1.17). Catalysed by glutamyl-tRNA synthetase: gltX (KYT88_05745).
2. L-Glutamyl-tRNA(Glu) <=> (S)-4-Amino-5-oxopentanoate. Reaction R04109.
3. (S)-4-Amino-5-oxopentanoate <=> 5-Aminolevulinate. Reaction R02272.
4. 5-Aminolevulinate <=> Porphobilinogen. 2 5-Aminolevulinate <=> Porphobilinogen + 2 H2O (R00036, EC 4.2.1.24). Catalysed by porphobilinogen synthase: hemB (KYT88_02905).
5. Porphobilinogen <=> Hydroxymethylbilane. 4 Porphobilinogen + H2O <=> Hydroxymethylbilane + 4 Ammonia (R00084, EC 2.5.1.61). Catalysed by hydroxymethylbilane synthase: hemC (KYT88_02895).
6. Hydroxymethylbilane <=> Uroporphyrinogen III. Reaction R03165.
7. Uroporphyrinogen III <=> Coproporphyrinogen III. Uroporphyrinogen III <=> Coproporphyrinogen III + 4 CO2 (R03197, EC 4.1.1.37). Catalysed by uroporphyrinogen decarboxylase: hemE (KYT88_02850).
8. Coproporphyrinogen III <=> Protoporphyrinogen IX. Reaction R03220 or R06895.
9. Protoporphyrinogen IX <=> Protoporphyrin. Protoporphyrinogen IX + 3 Oxygen <=> Protoporphyrin + 3 Hydrogen peroxide (R03222, EC 1.3.3.4). Catalysed by protoporphyrinogen/coproporphyrinogen III oxidase: hemG (KYT88_02855).
10. Protoporphyrin <=> Heme. Reaction R00310.

Trehalose biosynthesis, D-glucose-1P => trehalose (module M00565, partly present)
1. D-Glucose 1-phosphate <=> ADP-glucose. ATP + D-Glucose 1-phosphate <=> Diphosphate + ADP-glucose (R00948, EC 2.7.7.27). Catalysed by glucose-1-phosphate adenylyltransferase: KYT88_08945.
2. ADP-glucose <=> Amylose. Reaction R02421.
3. Amylose <=> Starch (R02110, EC 2.4.1.18). Catalysed by 1,4-alpha-glucan branching enzyme: glgB (KYT88_07240).
4. Starch <=> Maltodextrin. Starch + n H2O <=> (n+1) Maltodextrin (R11261, EC 3.2.1.68). Catalysed by isoamylase: glgX (KYT88_03795), glgX (KYT88_07415).
5. Maltodextrin <=> 1-alpha-D-[(1->4)-alpha-D-Glucosyl](n-1)-alpha-D-glucopyranoside (R01824, EC 5.4.99.15). Catalysed by (1->4)-alpha-D-glucan 1-alpha-D-glucosylmutase: treY (KYT88_07410).
6. 1-alpha-D-[(1->4)-alpha-D-Glucosyl](n-1)-alpha-D-glucopyranoside <=> alpha,alpha-Trehalose. 1-alpha-D-[(1->4)-alpha-D-Glucosyl](n-1)-alpha-D-glucopyranoside + H2O <=> alpha,alpha-Trehalose + Maltodextrin (R11256, EC 3.2.1.141). Catalysed by maltooligosyltrehalose trehalohydrolase: treZ (KYT88_07405).

Shikimate pathway, phosphoenolpyruvate + erythrose-4P => chorismate (module M00022, partly present)
1. Phosphoenolpyruvate + D-Erythrose 4-phosphate <=> 2-Dehydro-3-deoxy-D-arabino-heptonate 7-phosphate. Phosphoenolpyruvate + D-Erythrose 4-phosphate + H2O <=> 2-Dehydro-3-deoxy-D-arabino-heptonate 7-phosphate + Orthophosphate (R01826, EC 2.5.1.54). Catalysed by 3-deoxy-7-phosphoheptulonate synthase: KYT88_09755.
2. 2-Dehydro-3-deoxy-D-arabino-heptonate 7-phosphate <=> 3-Dehydroquinate. 2-Dehydro-3-deoxy-D-arabino-heptonate 7-phosphate <=> 3-Dehydroquinate + Orthophosphate (R03083, EC 4.2.3.4). Catalysed by 3-dehydroquinate synthase: aroB (KYT88_09335).
3. 3-Dehydroquinate <=> 3-Dehydroshikimate. Reaction R03084.
4. 3-Dehydroshikimate <=> Shikimate. Reaction R02413.
5. Shikimate <=> Shikimate 3-phosphate. Reaction R02412.
6. Shikimate 3-phosphate <=> 5-O-(1-Carboxyvinyl)-3-phosphoshikimate. Phosphoenolpyruvate + Shikimate 3-phosphate <=> Orthophosphate + 5-O-(1-Carboxyvinyl)-3-phosphoshikimate (R03460, EC 2.5.1.19). Catalysed by 3-phosphoshikimate 1-carboxyvinyltransferase: aroA (KYT88_06845).
7. 5-O-(1-Carboxyvinyl)-3-phosphoshikimate <=> Chorismate. 5-O-(1-Carboxyvinyl)-3-phosphoshikimate <=> Chorismate + Orthophosphate (R01714, EC 4.2.3.5). Catalysed by chorismate synthase: aroC (KYT88_09345).

Further reactions
* Isochorismate <=> 2-Succinyl-5-enolpyruvyl-6-hydroxy-3-cyclohexene-1-carboxylate. Isochorismate + 2-Oxoglutarate <=> 2-Succinyl-5-enolpyruvyl-6-hydroxy-3-cyclohexene-1-carboxylate + CO2 (R08165, EC 2.2.1.9). Catalysed by 2-succinyl-5-enolpyruvyl-6-hydroxy-3-cyclohexene-1-carboxylate synthase: menD (KYT88_14705).
* 2-Phosphoglycolate <=> Glycolate. 2-Phosphoglycolate + H2O <=> Glycolate + Orthophosphate (R01334, EC 3.1.3.18). Catalysed by phosphoglycolate phosphatase: KYT88_15025.
* Glycine <=> Ammonia. Glycine + Tetrahydrofolate + NAD+ <=> 5,10-Methylenetetrahydrofolate + Ammonia + CO2 + NADH + H+ (R01221, EC 1.4.1.27). Catalysed by glycine cleavage system P protein (glycine dehydrogenase): gcvP (KYT88_11435); dihydrolipoyl dehydrogenase: lpdA (KYT88_08520); glycine cleavage system T protein (aminomethyltransferase): gcvT (KYT88_11445); glycine cleavage system H protein: gcvH (KYT88_11440).
* GTP <=> 2,5-Diamino-6-(5-phospho-D-ribosylamino)pyrimidin-4(3H)-one. GTP + 4 H2O <=> Formate + 2,5-Diamino-6-(5-phospho-D-ribosylamino)pyrimidin-4(3H)-one + 2 Orthophosphate (R00425, EC 3.5.4.25). Catalysed by 3,4-dihydroxy 2-butanone 4-phosphate synthase / GTP cyclohydrolase II: ribA (KYT88_05000).
* 2,5-Diamino-6-(5-phospho-D-ribosylamino)pyrimidin-4(3H)-one <=> 5-Amino-6-(5'-phosphoribosylamino)uracil. 2,5-Diamino-6-(5-phospho-D-ribosylamino)pyrimidin-4(3H)-one + H2O <=> 5-Amino-6-(5'-phosphoribosylamino)uracil + Ammonia (R03459, EC 3.5.4.26). Catalysed by diaminohydroxyphosphoribosylaminopyrimidine deaminase / 5-amino-6-(5-phosphoribosylamino)uracil reductase: ribD (KYT88_05010).
* 5-Amino-6-(5'-phosphoribosylamino)uracil <=> 5-Amino-6-(5'-phospho-D-ribitylamino)uracil. 5-Amino-6-(5'-phospho-D-ribitylamino)uracil + NADP+ <=> 5-Amino-6-(5'-phosphoribosylamino)uracil + NADPH + H+ (R03458, EC 1.1.1.193). Catalysed by diaminohydroxyphosphoribosylaminopyrimidine deaminase / 5-amino-6-(5-phosphoribosylamino)uracil reductase: ribD.
* D-Ribulose 5-phosphate <=> L-3,4-Dihydroxybutan-2-one 4-phosphate. D-Ribulose 5-phosphate <=> L-3,4-Dihydroxybutan-2-one 4-phosphate + Formate (R07281, EC 4.1.99.12). Catalysed by 3,4-dihydroxy 2-butanone 4-phosphate synthase / GTP cyclohydrolase II: ribA.
* 5-Amino-6-(1-D-ribitylamino)uracil + L-3,4-Dihydroxybutan-2-one 4-phosphate <=> 6,7-Dimethyl-8-(D-ribityl)lumazine. 5-Amino-6-(1-D-ribitylamino)uracil + L-3,4-Dihydroxybutan-2-one 4-phosphate <=> 6,7-Dimethyl-8-(D-ribityl)lumazine + 2 H2O + Orthophosphate (R04457, EC 2.5.1.78). Catalysed by 6,7-dimethyl-8-ribityllumazine synthase: ribH (KYT88_04995).
* Demethylmenaquinol <=> Menaquinol. Demethylmenaquinol + S-Adenosyl-L-methionine <=> Menaquinol + S-Adenosyl-L-homocysteine (R09736, EC 2.1.1.163). Catalysed by demethylmenaquinone methyltransferase / 2-methoxy-6-polyprenyl-1,4-benzoquinol methylase: ubiE (KYT88_14680).
* 2-Methoxy-6-all-trans-polyprenyl-1,4-benzoquinol <=> 5-Methoxy-2-methyl-3-(all-trans-polyprenyl)benzene-1,4-diol. S-Adenosyl-L-methionine + 2-Methoxy-6-all-trans-polyprenyl-1,4-benzoquinol <=> S-Adenosyl-L-homocysteine + 5-Methoxy-2-methyl-3-(all-trans-polyprenyl)benzene-1,4-diol (R09737, EC 2.1.1.201). Catalysed by demethylmenaquinone methyltransferase / 2-methoxy-6-polyprenyl-1,4-benzoquinol methylase: ubiE.
* D-Fructose 6-phosphate <=> D-Mannose 6-phosphate. D-Mannose 6-phosphate <=> D-Fructose 6-phosphate (R00772, EC 5.3.1.8). Catalysed by mannose-6-phosphate isomerase: manA (KYT88_05330).
* D-Mannose 6-phosphate <=> D-Mannose 1-phosphate (R01818, EC 5.4.2.8). Catalysed by phosphomannomutase: KYT88_05135.
* D-Mannose 1-phosphate <=> GDP-mannose. GTP + D-Mannose 1-phosphate <=> Diphosphate + GDP-mannose (R00885, EC 2.7.7.13). Catalysed by mannose-1-phosphate guanylyltransferase: KYT88_05065.
* Indoleglycerol phosphate <=> Indole. Indoleglycerol phosphate <=> Indole + D-Glyceraldehyde 3-phosphate (R02340, EC 4.2.1.20). Catalysed by tryptophan synthase alpha chain: trpA (KYT88_09165).
* L-Methionine <=> S-Adenosyl-L-methionine. Orthophosphate + Diphosphate + S-Adenosyl-L-methionine <=> ATP + L-Methionine + H2O (R00177, EC 2.5.1.6). Catalysed by S-adenosylmethionine synthetase: metK (KYT88_09240).
* (2S,4S)-4-Hydroxy-2,3,4,5-tetrahydrodipicolinate <=> 2,3,4,5-Tetrahydrodipicolinate. 2,3,4,5-Tetrahydrodipicolinate + NAD+ + H2O <=> (2S,4S)-4-Hydroxy-2,3,4,5-tetrahydrodipicolinate + NADH + H+ (R04198, EC 1.17.1.8). Catalysed by 4-hydroxy-tetrahydrodipicolinate reductase: dapB (KYT88_10595).
* (2S,4S)-4-Hydroxy-2,3,4,5-tetrahydrodipicolinate <=> 2,3,4,5-Tetrahydrodipicolinate. 2,3,4,5-Tetrahydrodipicolinate + NADP+ + H2O <=> (2S,4S)-4-Hydroxy-2,3,4,5-tetrahydrodipicolinate + NADPH + H+ (R04199, EC 1.17.1.8). Catalysed by 4-hydroxy-tetrahydrodipicolinate reductase: dapB.
* LL-2,6-Diaminoheptanedioate <=> meso-2,6-Diaminoheptanedioate (R02735, EC 5.1.1.7). Catalysed by diaminopimelate epimerase: dapF (KYT88_10500).
* Acetyl-CoA + Oxaloacetate <=> Citrate. Citrate + CoA <=> Acetyl-CoA + H2O + Oxaloacetate (R00351, EC 2.3.3.5). Catalysed by 2-methylcitrate synthase: KYT88_12255.
* Citrate <=> cis-Aconitate. Citrate <=> cis-Aconitate + H2O (R01325, EC 4.2.1.3). Catalysed by aconitate hydratase A / 2-methylisocitrate dehydratase: acnA (KYT88_08605).
* cis-Aconitate <=> Isocitrate. Isocitrate <=> cis-Aconitate + H2O (R01900, EC 4.2.1.3). Catalysed by aconitate hydratase A / 2-methylisocitrate dehydratase: acnA.
* Chorismate <=> Anthranilate. Chorismate + Ammonia <=> Anthranilate + Pyruvate + H2O (R00985, EC 4.1.3.27). Catalysed by anthranilate synthase component I: KYT88_09190.
* Chorismate <=> Anthranilate. Chorismate + L-Glutamine <=> Anthranilate + Pyruvate + L-Glutamate (R00986, EC 4.1.3.27). Catalysed by anthranilate synthase component I: KYT88_09190.
* Indoleglycerol phosphate <=> L-Tryptophan. L-Serine + Indoleglycerol phosphate <=> L-Tryptophan + D-Glyceraldehyde 3-phosphate + H2O (R02722, EC 4.2.1.20). Catalysed by tryptophan synthase alpha chain: trpA.
* 3-Methyl-2-oxobutanoic acid <=> 2-Dehydropantoate. 5,10-Methylenetetrahydrofolate + 3-Methyl-2-oxobutanoic acid + H2O <=> Tetrahydrofolate + 2-Dehydropantoate (R01226, EC 2.1.2.11). Catalysed by 3-methyl-2-oxobutanoate hydroxymethyltransferase: panB (KYT88_08475).
* (R)-Pantoate + beta-Alanine <=> Pantothenate. ATP + (R)-Pantoate + beta-Alanine <=> AMP + Diphosphate + Pantothenate (R02473, EC 6.3.2.1). Catalysed by pantoate--beta-alanine ligase: panC (KYT88_04385).
* L-Homoserine <=> O-Phospho-L-homoserine. ATP + L-Homoserine <=> ADP + O-Phospho-L-homoserine (R01771, EC 2.7.1.39). Catalysed by homoserine kinase: thrB (KYT88_06010).
* O-Phospho-L-homoserine <=> L-Threonine. O-Phospho-L-homoserine + H2O <=> L-Threonine + Orthophosphate (R01466, EC 4.2.3.1). Catalysed by threonine synthase: thrC (KYT88_06005).
* Prephenate <=> Phenylpyruvate. Prephenate <=> Phenylpyruvate + H2O + CO2 (R01373, EC 4.2.1.51). Catalysed by prephenate dehydratase: pheA (KYT88_02455).
* Phenylpyruvate <=> L-Phenylalanine. L-Phenylalanine + 2-Oxoglutarate <=> Phenylpyruvate + L-Glutamate (R00694, EC 2.6.1.1). Catalysed by aspartate aminotransferase: KYT88_14575.
* L-Arogenate <=> L-Phenylalanine. L-Arogenate <=> L-Phenylalanine + H2O + CO2 (R00691, EC 4.2.1.51). Catalysed by prephenate dehydratase: pheA.
